One subsystem of phaeogem Ectocarpus sp2 MALE, a genome-scale metabolic model of Ectocarpus: 3 reactions and 10 genes.

- ATP + H+ + sulfate <=> adenosine 5'-phosphosulfate + diphosphate in the cytosol. ATP:sulfate adenylyltransferase, encoded by (Ecto_sp2_M_contig130_2196_1) or (Ecto_sp2_M_contig1546_3588_1) or (Ecto_sp2_M_contig38_9578_1) or (Ecto_sp2_M_contig3496_9036_1) or (Ecto_sp2_M_contig2312_6458_1) or (Ecto_sp2_M_contig3151_8436_1).
- adenosine 5'-phosphosulfate + a reduced thioredoxin => sulfite + AMP + an oxidized thioredoxin + 2 H+ in the cytosol. AMP,sulfite:thioredoxin-disulfide oxidoreductase (adenosine-5'-phosphosulfate-forming), encoded by Ecto_sp2_M_contig1014_126_1.
- sulfite + 3 NADPH + 5 H+ => hydrogen sulfide + 3 NADP+ + 3 H2O in the cytosol. hydrogen-sulfide:NADP+ oxidoreductase, encoded by (Ecto_sp2_M_contig16522_4090_1) or (Ecto_sp2_M_contig14902_3317_1) or (Ecto_sp2_M_contig13603_2560_1).

Subsystem: assimilatory sulfate reduction III